One subsystem of Bifidobacterium_6 (cgj-tang/MAMBO_MCMC_run), a genome-scale metabolic model of an organism or community that the file does not name: 8 reactions and 2 genes.
The model file names no subsystems; reactions are grouped by the subsystem or pathway that their identifiers have in BiGG, VMH, KEGG or MetaCyc, so a group may be only a fragment of its pathway.

1. L-Tyrosine:2-oxoglutarate aminotransferase, EC 2.6.1.1, 2.6.1.5, 2.6.1.57
   2-Oxoglutarate + L-Tyrosine ⇌ L-Glutamate + p-hydroxyphenylpyruvate  (cytosol_0)
   Genes: (kb|g.26958.CDS.1258) or ((kb|g.26958.CDS.630) and unknown gene)

2. chorismate pyruvate-lyase (4-hydroxybenzoate-forming), EC 4.1.3.40
   Chorismate → Pyruvate + 4-Hydroxybenzoate  (cytosol_0)
   Genes: unknown gene

3. Hydroxybenzoate octaprenyltransferase, EC 2.5.1.-, 2.5.1.39
   4-Hydroxybenzoate + Farnesylfarnesylgeraniol → PPi + 3-Octaprenyl-4-hydroxybenzoate  (cytosol_0)
   Genes: unknown gene

4. Octaprenyl-hydroxybenzoate decarboxylase, EC 4.1.1.-
   H+ + 3-Octaprenyl-4-hydroxybenzoate → CO2 + 2-Octaprenylphenol  (cytosol_0)
   Genes: unknown gene

5. rxn03397_c0, EC 2.1.1.201
   S-Adenosyl-L-methionine + 2-Octaprenyl-6-methoxy-1,4-benzoquinone → S-Adenosyl-homocysteine + H+ + 2-Octaprenyl-3-methyl-6-methoxy-1,4-benzoquinone  (cytosol_0)
   Genes: unknown gene

6. 2-Octaprenyl-3-methyl-6-methoxy-1,4-benzoquinone ,NADPH2:oxygen, EC 1.14.13.-
   NADPH + O2 + 2-Octaprenyl-3-methyl-6-methoxy-1,4-benzoquinone → H2O + NADP + 2-Octaprenyl-3-methyl-5-hydroxy-6-methoxy-1,4-benzoquinone  (cytosol_0)
   Genes: unknown gene

7. 3-demethylubiquinone-9 3-o-methyltransferase, EC 2.1.1.64
   S-Adenosyl-L-methionine + 2-Octaprenyl-3-methyl-5-hydroxy-6-methoxy-1,4-benzoquinone → S-Adenosyl-homocysteine + Ubiquinone-8  (cytosol_0)
   Genes: unknown gene

8. 2-octaprenyl-6-hydroxyphenol methylase, EC 2.1.1.222
   S-Adenosyl-L-methionine + 2-Octaprenyl-6-hydroxyphenol → S-Adenosyl-homocysteine + H+ + 2-Octaprenyl-6-methoxyphenol  (cytosol_0)
   Genes: unknown gene

Subsystem: Ubiquinone and other terpenoid-quinone biosynthesis